1295140.4 (emmamglass/PATHGENN): Fructose and mannose metabolism
Organism: Haemophilus influenzae CGSHiCZ412602
13 reactions and 18 genes.
The model file names no subsystems; reactions are grouped by the subsystem or pathway that their identifiers have in BiGG, VMH, KEGG or MetaCyc, so a group may be only a fragment of its pathway.
The model names genes by KEGG entries, such as hia:H733_1343. These are probably homologs, not this organism's own genes.

- ALPHA-D-GLUCOSE <-> D-Fructose in the cytosol. alpha-D-Glucose aldose-ketose-isomerase (EC 5.3.1.5), encoded by hia:H733_1343.
- Levan + H2O <-> D-Fructose in the cytosol. beta-D-Fructan fructohydrolase (EC 3.2.1.80), encoded by marf:CJ739_2575.
- D-Fructose + Protein N-pros-phosphohistidine <-> D-fructose-1-phosphate + Protein histidine in the cytosol. Protein-N(pai)-phosphohistidine:sugar N(pai)-phosphotransferase (EC 2.7.1.69), encoded by hia:H733_0340 or bthv:CQJ30_06945.
- D-fructose-1-phosphate <-> D-Glyceraldehyde + Glycerone-phosphate in the cytosol. D-Fructose 1-phosphate D-glyceraldehyde-3-phosphate-lyase (EC 4.1.2.13), encoded by hia:H733_0406 or dov:DSCO28_33870.
- L-Fuculose1-phosphate <-> L-Lactaldehyde + Glycerone-phosphate in the cytosol. L-Fuculose-1-Phosphate Lactaldehyde-Lyase (EC 4.1.2.17), encoded by hit:NTHI0866 or mvu:Metvu_0373 or rpne:NCTC8284_00979.
- ATP + D-fructose-1-phosphate <-> ADP + H+ + D-fructose-1,6-bisphosphate in the cytosol. Fructose-1-Phosphate Kinase (EC 2.7.1.56), encoded by hia:H733_0341.
- beta-D-Mannose + Protein N-pros-phosphohistidine <-> D-mannose-6-phosphate + Protein histidine in the cytosol. Protein-N(pai)-phosphohistidine:sugar N(pai)-phosphotransferase (EC 2.7.1.69), encoded by lalw:BTM29_03550.
- D-mannose-6-phosphate <-> 6-O-phosphonato-beta-D-fructofuranose in the cytosol. D-mannose-6-phosphate aldose-ketose-isomerase (EC 5.3.1.8), encoded by hia:H733_0771.
- D-Mannose1-phosphate <-> D-mannose-6-phosphate in the cytosol. D-Mannose 6-phosphate 1,6-phosphomutase (EC 5.4.2.8), encoded by hia:H733_1713.
- D-Mannitol + Protein N-pros-phosphohistidine <-> 1-O-phosphonato-D-mannitol + Protein histidine in the cytosol. Protein-N(pai)-phosphohistidine:sugar N(pai)-phosphotransferase (EC 2.7.1.69), encoded by hhl:Halha_0279 or dat:HRM2_08670.
- D-Allose 6-phosphate <-> Allulose 6-phosphate in the cytosol. D-Allose-6-Phosphate Aldose-Ketose-Isomerase (EC 5.3.1.-), encoded by pcay:FRD00_24375.
- L-Fucose <-> L-Fuculose in the cytosol. L-Fucose Aldose-Ketose-Isomerase (EC 5.3.1.25, 5.3.1.3), encoded by hia:H733_0496.
- ATP + L-Fuculose <-> ADP + H+ + L-Fuculose1-phosphate in the cytosol. ATP:L-fuculose 1-phosphotransferase (EC 2.7.1.51), encoded by hia:H733_0495.